Aflatoxin biosynthesis in Burkholderia pseudomallei (strain 1106a)
Subsystem of Path2Models BMID000000140628, a genome-scale metabolic model of Burkholderia pseudomallei (strain 1106a). It holds 1 reaction and 5 genes.
The model assigns no subsystems; reactions are grouped by the KEGG pathway of their KEGG reaction, so a group may be only a fragment of its pathway. Arrows are two-way because the pipeline did not curate directions.

reaction | equation | compartment | EC | gene rule | PMID
MNXR358_i: Acetyl-CoA:carbon-dioxide ligase (ADP-forming) | H(+) + malonyl-CoA(5-) + ADP + phosphate <-> acetyl-CoA(4-) + ATP + bicarbonate | intracellular | 6.4.1.2 | BURPS1106A_2594 or BURPS1106A_3503 or BURPS1106A_3504 or BURPS1106A_A0272 or BURPS1106A_A2304 | -

Genes: BURPS1106A_2594, BURPS1106A_3503, BURPS1106A_3504, BURPS1106A_A0272, BURPS1106A_A2304